Protein degradation in an organism or community that the file does not name
Subsystem of workspaceFinalTests12thSep (franciscozorrilla/Chalmers-iGEM2018), a genome-scale metabolic model of an organism or community that the file does not name. It holds 25 reactions and 20 genes.

reaction | equation | compartment | EC | gene rule | PMID
HMR_5258 | albumin + 304 ATP + 304 H2O -> 304 ADP + 63 alanine + 27 arginine + 17 asparagine + 36 aspartate + 35 cysteine + 62 glutamate + 20 glutamine + 13 glycine + 16 histidine + 9 isoleucine + 64 leucine + 60 lysine + 7 methionine + 35 phenylalanine + 304 Pi + 24 proline + 28 serine + 29 threonine + 2 tryptophan + 19 tyrosine + 43 valine | system | - | CTSA or CTSG or LGMN or CTSZ or CTSH or CTSC or CTSD or NAPSA or CTSL or CTSV or CTSK or CTSS or CTSB or TPP1 or CTSW or CTSF or CTSE or CTSO | -
HMR_5260 | antichymotrypsin + 211 ATP + 211 H2O -> 211 ADP + 34 alanine + 16 arginine + 19 asparagine + 25 aspartate + 3 cysteine + 29 glutamate + 17 glutamine + 16 glycine + 9 histidine + 20 isoleucine + 59 leucine + 26 lysine + 14 methionine + 25 phenylalanine + 211 Pi + 16 proline + 30 serine + 29 threonine + 3 tryptophan + 9 tyrosine + 24 valine | system | - | CTSA or CTSG or LGMN or CTSZ or CTSH or CTSC or CTSD or NAPSA or CTSL or CTSV or CTSK or CTSS or CTSB or TPP1 or CTSW or CTSF or CTSE or CTSO | -
HMR_5262 | antitrypsin + 209 ATP + 209 H2O -> 209 ADP + 26 alanine + 7 arginine + 19 asparagine + 24 aspartate + 3 cysteine + 32 glutamate + 18 glutamine + 24 glycine + 13 histidine + 20 isoleucine + 51 leucine + 34 lysine + 10 methionine + 27 phenylalanine + 209 Pi + 19 proline + 25 serine + 30 threonine + 3 tryptophan + 6 tyrosine + 27 valine | system | - | CTSA or CTSG or LGMN or CTSZ or CTSH or CTSC or CTSD or NAPSA or CTSL or CTSV or CTSK or CTSS or CTSB or TPP1 or CTSW or CTSF or CTSE or CTSO | -
HMR_5264 | apoB100 + 2280 ATP + 2280 H2O -> 2280 ADP + 275 alanine + 150 arginine + 247 asparagine + 233 aspartate + 25 cysteine + 298 glutamate + 230 glutamine + 207 glycine + 115 histidine + 285 isoleucine + 533 leucine + 357 lysine + 79 methionine + 224 phenylalanine + 2280 Pi + 171 proline + 392 serine + 300 threonine + 37 tryptophan + 151 tyrosine + 252 valine | system | - | CTSA or CTSG or LGMN or CTSZ or CTSH or CTSC or CTSD or NAPSA or CTSL or CTSV or CTSK or CTSS or CTSB or TPP1 or CTSW or CTSF or CTSE or CTSO | -
HMR_5266 | apo-[ACP] + 62 ATP + 62 H2O -> 62 ADP + 11 alanine + 9 arginine + asparagine + 8 aspartate + 2 cysteine + 5 glutamate + 7 glutamine + 6 glycine + histidine + 4 isoleucine + 20 leucine + 4 lysine + 5 methionine + 3 phenylalanine + 62 Pi + 9 proline + 8 serine + 6 threonine + 4 tyrosine + 11 valine | system | - | - | -
HMR_5267 | 43 ATP + 43 H2O + mitoApo-[ACP] -> 43 ADP + 3 alanine + arginine + asparagine + 13 aspartate + cysteine + 9 glutamate + 3 glutamine + 3 glycine + histidine + 8 isoleucine + 10 leucine + 7 lysine + 5 methionine + 3 phenylalanine + 43 Pi + 5 proline + 3 serine + threonine + 4 tyrosine + 6 valine | system | - | - | -
HMR_5268 | apoC1 + 41 ATP + 41 H2O -> 41 ADP + 5 alanine + 4 arginine + asparagine + 4 aspartate + 8 glutamate + 3 glutamine + 3 glycine + 4 isoleucine + 12 leucine + 9 lysine + 2 methionine + 4 phenylalanine + 41 Pi + 4 proline + 9 serine + 3 threonine + tryptophan + 7 valine | system | - | - | -
HMR_5269 | apoC2 + 50 ATP + 50 H2O -> 50 ADP + 7 alanine + 2 arginine + asparagine + 4 aspartate + 8 glutamate + 8 glutamine + 5 glycine + isoleucine + 15 leucine + 6 lysine + 3 methionine + 4 phenylalanine + 50 Pi + 5 proline + 9 serine + 10 threonine + tryptophan + 5 tyrosine + 7 valine | system | - | - | -
HMR_5270 | apoC3 + 49 ATP + 49 H2O -> 49 ADP + 15 alanine + 4 arginine + 7 aspartate + 5 glutamate + 6 glutamine + 3 glycine + histidine + 11 leucine + 6 lysine + 3 methionine + 4 phenylalanine + 49 Pi + 3 proline + 12 serine + 5 threonine + 3 tryptophan + 2 tyrosine + 9 valine | system | - | - | -
HMR_5271 | 1337 ATP + fibrinogen + 1337 H2O -> 1337 ADP + 134 alanine + 134 arginine + 138 asparagine + 176 aspartate + 48 cysteine + 186 glutamate + 110 glutamine + 262 glycine + 62 histidine + 104 isoleucine + 166 leucine + 154 lysine + 48 methionine + 98 phenylalanine + 1337 Pi + 114 proline + 278 serine + 182 threonine + 60 tryptophan + 98 tyrosine + 122 valine | system | - | CTSA or CTSG or LGMN or CTSZ or CTSH or CTSC or CTSD or NAPSA or CTSL or CTSV or CTSK or CTSS or CTSB or TPP1 or CTSW or CTSF or CTSE or CTSO | -
HMR_5273 | 203 ATP + 203 H2O + haptoglobin -> 203 ADP + 30 alanine + 9 arginine + 21 asparagine + 25 aspartate + 12 cysteine + 25 glutamate + 17 glutamine + 31 glycine + 13 histidine + 18 isoleucine + 31 leucine + 35 lysine + 5 methionine + 8 phenylalanine + 203 Pi + 21 proline + 18 serine + 22 threonine + 8 tryptophan + 21 tyrosine + 36 valine | system | - | CTSA or CTSG or LGMN or CTSZ or CTSH or CTSC or CTSD or NAPSA or CTSL or CTSV or CTSK or CTSS or CTSB or TPP1 or CTSW or CTSF or CTSE or CTSO | -
HMR_5275 | 405 ATP + 405 H2O + plasminogen -> 405 ADP + 37 alanine + 42 arginine + 40 asparagine + 36 aspartate + 48 cysteine + 56 glutamate + 31 glutamine + 62 glycine + 24 histidine + 22 isoleucine + 48 leucine + 49 lysine + 11 methionine + 21 phenylalanine + 405 Pi + 69 proline + 56 serine + 61 threonine + 19 tryptophan + 30 tyrosine + 48 valine | system | - | CTSA or CTSG or LGMN or CTSZ or CTSH or CTSC or CTSD or NAPSA or CTSL or CTSV or CTSK or CTSS or CTSB or TPP1 or CTSW or CTSF or CTSE or CTSO | -
HMR_5277 | 311 ATP + 311 H2O + prothrombin -> 311 ADP + 42 alanine + 44 arginine + 25 asparagine + 35 aspartate + 26 cysteine + 51 glutamate + 26 glutamine + 49 glycine + 13 histidine + 22 isoleucine + 51 leucine + 29 lysine + 9 methionine + 21 phenylalanine + 311 Pi + 33 proline + 38 serine + 36 threonine + 14 tryptophan + 21 tyrosine + 37 valine | system | - | CTSA or CTSG or LGMN or CTSZ or CTSH or CTSC or CTSD or NAPSA or CTSL or CTSV or CTSK or CTSS or CTSB or TPP1 or CTSW or CTSF or CTSE or CTSO | -
HMR_5279 | m00186c + 349 ATP + 349 H2O -> 349 ADP + 61 alanine + 27 arginine + 34 asparagine + 45 aspartate + 40 cysteine + 42 glutamate + 17 glutamine + 52 glycine + 19 histidine + 15 isoleucine + 65 leucine + 58 lysine + 10 methionine + 28 phenylalanine + 349 Pi + 32 proline + 41 serine + 30 threonine + 8 tryptophan + 26 tyrosine + 48 valine | system | - | CTSA or CTSG or LGMN or CTSZ or CTSH or CTSC or CTSD or NAPSA or CTSL or CTSV or CTSK or CTSS or CTSB or TPP1 or CTSW or CTSF or CTSE or CTSO | -
HMR_5281 | apoE + 158 ATP + 158 H2O -> 158 ADP + 39 alanine + 34 arginine + asparagine + 11 aspartate + 2 cysteine + 40 glutamate + 32 glutamine + 18 glycine + 2 histidine + 2 isoleucine + 41 leucine + 13 lysine + 8 methionine + 4 phenylalanine + 158 Pi + 8 proline + 14 serine + 12 threonine + 8 tryptophan + 4 tyrosine + 24 valine | system | - | CTSA or CTSG or LGMN or CTSZ or CTSH or CTSC or CTSD or NAPSA or CTSL or CTSV or CTSK or CTSS or CTSB or TPP1 or CTSW or CTSF or CTSE or CTSO | -
HMR_5283 | apoA1 + 133 ATP + 133 H2O -> 133 ADP + 23 alanine + 17 arginine + 5 asparagine + 16 aspartate + 30 glutamate + 19 glutamine + 11 glycine + 6 histidine + 41 leucine + 22 lysine + 4 methionine + 8 phenylalanine + 133 Pi + 10 proline + 16 serine + 12 threonine + 5 tryptophan + 7 tyrosine + 15 valine | system | - | CTSA or CTSG or LGMN or CTSZ or CTSH or CTSC or CTSD or NAPSA or CTSL or CTSV or CTSK or CTSS or CTSB or TPP1 or CTSW or CTSF or CTSE or CTSO | -
HMR_5285 | 142 ATP + 142 H2O + STAR -> 142 ADP + 21 alanine + 20 arginine + 11 asparagine + 10 aspartate + 5 cysteine + 22 glutamate + 17 glutamine + 21 glycine + 6 histidine + 10 isoleucine + 31 leucine + 19 lysine + 12 methionine + 6 phenylalanine + 142 Pi + 12 proline + 20 serine + 12 threonine + 5 tryptophan + 4 tyrosine + 21 valine | system | - | CTSA or CTSG or LGMN or CTSZ or CTSH or CTSC or CTSD or NAPSA or CTSL or CTSV or CTSK or CTSS or CTSB or TPP1 or CTSW or CTSF or CTSE or CTSO | -
HMR_5286 | 96 ATP + GM2A + 96 H2O -> 96 ADP + 10 alanine + 4 arginine + 3 asparagine + 9 aspartate + 8 cysteine + 11 glutamate + 4 glutamine + 13 glycine + 3 histidine + 12 isoleucine + 28 leucine + 11 lysine + 4 methionine + 5 phenylalanine + 96 Pi + 19 proline + 20 serine + 10 threonine + 3 tryptophan + 4 tyrosine + 12 valine | system | - | CTSA or CTSG or LGMN or CTSZ or CTSH or CTSC or CTSD or NAPSA or CTSL or CTSV or CTSK or CTSS or CTSB or TPP1 or CTSW or CTSF or CTSE or CTSO | -
HMR_5287 | apocytochrome-C + 162 ATP + 162 H2O -> 162 ADP + 38 alanine + 23 arginine + 5 asparagine + 14 aspartate + 6 cysteine + 15 glutamate + 7 glutamine + 28 glycine + 10 histidine + 6 isoleucine + 37 leucine + 14 lysine + 14 methionine + 10 phenylalanine + 162 Pi + 26 proline + 25 serine + 10 threonine + 3 tryptophan + 14 tyrosine + 20 valine | system | - | CTSA or CTSG or LGMN or CTSZ or CTSH or CTSC or CTSD or NAPSA or CTSL or CTSV or CTSK or CTSS or CTSB or TPP1 or CTSW or CTSF or CTSE or CTSO | -
HMR_5288 | 175 ATP + glycogenin + 175 H2O -> 175 ADP + 22 alanine + 12 arginine + 12 asparagine + 26 aspartate + 6 cysteine + 15 glutamate + 14 glutamine + 18 glycine + 9 histidine + 12 isoleucine + 39 leucine + 18 lysine + 8 methionine + 20 phenylalanine + 175 Pi + 15 proline + 31 serine + 25 threonine + 7 tryptophan + 13 tyrosine + 28 valine | system | 4.2.1.134 | HACD1 or HACD2 | -
HMR_5289 | 234 ATP + 234 H2O + PPARA -> 234 ADP + 31 alanine + 19 arginine + 19 asparagine + 27 aspartate + 19 cysteine + 34 glutamate + 16 glutamine + 28 glycine + 13 histidine + 29 isoleucine + 47 leucine + 33 lysine + 15 methionine + 22 phenylalanine + 234 Pi + 20 proline + 37 serine + 18 threonine + 14 tyrosine + 27 valine | system | - | CTSA or CTSG or LGMN or CTSZ or CTSH or CTSC or CTSD or NAPSA or CTSL or CTSV or CTSK or CTSS or CTSB or TPP1 or CTSW or CTSF or CTSE or CTSO | -
HMR_5290 | apoB48 + 2281 ATP + 2281 H2O -> 2281 ADP + 276 alanine + 150 arginine + 245 asparagine + 234 aspartate + 24 cysteine + 297 glutamate + 231 glutamine + 207 glycine + 114 histidine + 287 isoleucine + 536 leucine + 356 lysine + 79 methionine + 224 phenylalanine + 2281 Pi + 171 proline + 393 serine + 299 threonine + 37 tryptophan + 153 tyrosine + 250 valine | system | - | CTSA or CTSG or LGMN or CTSZ or CTSH or CTSC or CTSD or NAPSA or CTSL or CTSV or CTSK or CTSS or CTSB or TPP1 or CTSW or CTSF or CTSE or CTSO | -
HMR_5291 | 237 ATP + 237 H2O + LPL -> 237 ADP + 34 alanine + 22 arginine + 20 asparagine + 22 aspartate + 10 cysteine + 31 glutamate + 13 glutamine + 32 glycine + 16 histidine + 25 isoleucine + 38 leucine + 35 lysine + 7 methionine + 21 phenylalanine + 237 Pi + 20 proline + 43 serine + 25 threonine + 9 tryptophan + 17 tyrosine + 35 valine | system | - | - | -
HMR_9817 | 52 ATP + 52 H2O + thioredoxin -> 52 ADP + 8 alanine + 3 asparagine + 7 aspartate + 5 cysteine + 10 glutamate + 5 glutamine + 5 glycine + histidine + 4 isoleucine + 6 leucine + 12 lysine + 3 methionine + 9 phenylalanine + 52 Pi + 3 proline + 7 serine + 4 threonine + tryptophan + tyrosine + 11 valine | system | - | - | -
HMR_9818 | 83 ATP + 83 H2O + mitothioredoxin -> 83 ADP + 11 alanine + 9 arginine + 4 asparagine + 12 aspartate + 3 cysteine + 6 glutamate + 10 glutamine + 10 glycine + 3 histidine + 9 isoleucine + 15 leucine + 11 lysine + 4 methionine + 6 phenylalanine + 83 Pi + 12 proline + 8 serine + 12 threonine + 2 tryptophan + 2 tyrosine + 17 valine | system | - | - | -